One subsystem of AGORA2 Klebsiella pneumoniae 500 1420, a genome-scale metabolic model of Klebsiella pneumoniae 500 1420, version 2.01: 4 reactions and 4 genes.
Reactions are grouped by the subsystem they have in other AGORA2 strains.

1. NADH:hydroxylamine oxidoreductase
   H2O + NAD+ + Ammonium ⇌ 2 H+ + Hydroxylamine + NADH  (cytoplasm)
   Genes: WP_002896412.1 or J052_RS17275

2. nitric oxide dioxygenase, EC 1.14.12.17
   NADH + 2 Nitric oxide + 2 O2 → H+ + NAD+ + 2 Nitrate  (cytoplasm)
   Genes: J052_RS06550
   MetaNetX MNXR3849

3. nitrate reductase NADPH, EC 1.7.1.3
   H+ + NADPH + Nitrate → H2O + NADP+ + Nitrite  (cytoplasm)
   Genes: J052_RS22185
   MetaNetX MNXR6576

4. nitric oxide dioxygenase, EC 1.14.12.17
   NADPH + 2 Nitric oxide + 2 O2 → H+ + NADP+ + 2 Nitrate  (cytoplasm)
   Genes: J052_RS06550
   MetaNetX MNXR3850

Genes: WP_002896412.1, J052_RS17275, J052_RS06550, J052_RS22185

Subsystem: Nitrogen metabolism